AGORA2 Alistipes sp cv1 ERR1022444, a genome-scale metabolic model of Alistipes sp cv1 ERR1022444: subsystems with one or two reactions

Aminobenzoate degradation
1. 4-Nitrophenyl phosphate phosphohydrolase (4NTPPH2), EC 3.1.3.1, 3.1.3.2, 3.1.3.41
   4-nitrophenyl phosphate(2-) + Water -> proton + hydrogenphosphate + 4-Hydroxynitrobenzene, p-Nitrophenol  (cytosol)
   Genes: Alistipes_sp_cv1_ERR1022444.RAST.CDS.3029 or Alistipes_sp_cv1_ERR1022444.RAST.CDS.1456 or Alistipes_sp_cv1_ERR1022444.RAST.CDS.5488 or Alistipes_sp_cv1_ERR1022444.RAST.CDS.1294

Glutathione metabolism
1. Alanyl Aminopeptidase (Cys-Gly) (AMPTASECG), EC 3.4.11.1, 3.4.11.2, 3.4.11.23, 3.4.13.-, 3.4.13.18
   L-cysteinylglycine + Water -> L-cysteine + Glycine  (cytosol)
   Genes: Alistipes_sp_cv1_ERR1022444.RAST.CDS.3753 or Alistipes_sp_cv1_ERR1022444.RAST.CDS.1813
2. Gamma-glutamyltransferase (GGTA), EC 2.3.2.2
   L-cysteinylglycine + L-glutamate -> Reduced glutathione + Water  (cytosol)

Oxidative phosphorylation
1. Cytochrome c peroxidase (CCP), EC 1.11.1.5
   2 Ferrocytochrome C + Hydrogen peroxide + 2 proton -> 2 Ferricytochrome c + 2 Water  (cytosol)
   Genes: Alistipes_sp_cv1_ERR1022444.RAST.CDS.5473
2. Inorganic Diphosphatase (PPA), EC 3.6.1.1
   Water + Diphosphate -> proton + 2 hydrogenphosphate  (cytosol)
   Genes: Alistipes_sp_cv1_ERR1022444.RAST.CDS.5358

Benzoate degradation
1. 4-carboxymuconolactone decarboxylase (CMLDC), EC 4.1.1.44
   2-Carboxy-2,5-dihydro-5-oxofuran-2-acetate + proton -> 5-Oxo-4,5-dihydrofuran-2-acetate + Carbon dioxide  (cytosol)
   Genes: Alistipes_sp_cv1_ERR1022444.RAST.CDS.3 or Alistipes_sp_cv1_ERR1022444.RAST.CDS.5976

Nucleotide sugar metabolism
1. Glucose-1-Phosphate Thymidylyltransferase (G1PTT), EC 2.7.7.24
   dTTP + D-Glucose 1-phosphate + proton -> dTDP-glucose(2-) + Diphosphate  (cytosol)
   Genes: Alistipes_sp_cv1_ERR1022444.RAST.CDS.2327 or Alistipes_sp_cv1_ERR1022444.RAST.CDS.5622
2. DTDPglucose 4, 6-Dehydratase (TDPGDH), EC 4.2.1.46
   dTDP-glucose(2-) -> dTDP-4-dehydro-6-deoxy-alpha-D-glucose(2-) + Water  (cytosol)
   Genes: Alistipes_sp_cv1_ERR1022444.RAST.CDS.2329 or Alistipes_sp_cv1_ERR1022444.RAST.CDS.5625

Tetrahydrobiopterin metabolism
1. GTP Cyclohydrolase I (GTPCI), EC 3.5.4.16
   GTP + Water -> 7,8-dihydroneopterin 3-triphosphate(4-) + Formate + proton  (cytosol)
   Genes: Alistipes_sp_cv1_ERR1022444.RAST.CDS.3917

Miscellaneous
1. Carboxylic Acid Dissociation (H2CO3D), EC 4.2.1.1
   Carbon dioxide + Water <-> proton + Bicarbonate  (cytosol)

Nitrogen metabolism
1. NADH:hydroxylamine oxidoreductase (HAMNOR)
   Water + Nicotinamide adenine dinucleotide + Ammonium <-> 2 proton + Hydroxylamine + Nicotinamide adenine dinucleotide - reduced  (cytosol)
   Genes: (Alistipes_sp_cv1_ERR1022444.RAST.CDS.6415 or Alistipes_sp_cv1_ERR1022444.RAST.CDS.2109 or Alistipes_sp_cv1_ERR1022444.RAST.CDS.4475) or Alistipes_sp_cv1_ERR1022444.RAST.CDS.2745

Inorganic ion metabolism
1. Hg:NADP+ oxidoreductase (HGOR)
   Mercury + Nicotinamide adenine dinucleotide phosphate <-> proton + Hg2+ + Nicotinamide adenine dinucleotide phosphate - reduced  (cytosol)
   Genes: Alistipes_sp_cv1_ERR1022444.RAST.CDS.5684

Biosynthesis of siderophore group nonribosomal peptides
1. isochorismatase (ICHORT), EC 3.3.2.1
   Water + Isochorismate -> 2,3-Dihydro-2,3-dihydroxybenzoate + Pyruvate  (cytosol)
   Genes: Alistipes_sp_cv1_ERR1022444.RAST.CDS.1549

Histone phosphorylation
1. Protein-N(pai)-phosphohistidine:sugar N(pai)-phosphotransferase (PPHNPPT)
   galactitol + Protein N-pros-phosphohistidine -> Galactitol 1-phosphate + Protein histidine  (cytosol)
   Genes: Alistipes_sp_cv1_ERR1022444.RAST.CDS.926 or Alistipes_sp_cv1_ERR1022444.RAST.CDS.926 or Alistipes_sp_cv1_ERR1022444.RAST.CDS.926

Others
1. NADPH protein-disulfide oxidoreductase (PRODTHLOX)
   Nicotinamide adenine dinucleotide phosphate + Protein dithiol <-> proton + Nicotinamide adenine dinucleotide phosphate - reduced + Protein disulfide  (cytosol)
   Genes: Alistipes_sp_cv1_ERR1022444.RAST.CDS.5450
2. Peptide-methionine thioredoxin-disulfide S-oxidoreductase (TRDOXOX)
   Water + Peptide-L-methionine + Oxidized thioredoxin <-> Peptide-L-methionine (R)-S-oxide + Reduced thioredoxin  (cytosol)
   Genes: Alistipes_sp_cv1_ERR1022444.RAST.CDS.4801

Lipoate metabolism
1. RE1944 (RE1944C), EC 2.3.1.65
   ATP + Lipoate <-> lipoyl-AMP(1-) + Diphosphate  (cytosol)
   Genes: Alistipes_sp_cv1_ERR1022444.RAST.CDS.4696

Selenoamino acid metabolism
1. Selenophosphate Synthase (SELNPS), EC 2.7.9.3
   ATP + Water + Selenide -> AMP + hydrogenphosphate + Selenophosphate  (cytosol)
   Genes: Alistipes_sp_cv1_ERR1022444.RAST.CDS.6169

Sulfur metabolism
1. Thioredoxin reductase (EC 1.8.1.9) (TRDRr)
   proton + Nicotinamide adenine dinucleotide phosphate - reduced + Oxidized thioredoxin <-> Nicotinamide adenine dinucleotide phosphate + Reduced thioredoxin  (cytosol)
   Genes: Alistipes_sp_cv1_ERR1022444.RAST.CDS.121 or Alistipes_sp_cv1_ERR1022444.RAST.CDS.3875 or Alistipes_sp_cv1_ERR1022444.RAST.CDS.2608

Heme synthesis
1. Uroporphyrinogen-Iii Synthase (UPP3S), EC 4.2.1.75
   Hydroxymethylbilane -> Water + Uroporphyrinogen III  (cytosol)
   Genes: Alistipes_sp_cv1_ERR1022444.RAST.CDS.4118

CoA catabolism
1. ATP:Pantothenate 4-Phosphotransferase (r0679), EC 2.7.1.33
   N-[(R)-pantothenoyl]-L-cysteinate + ATP <-> N-((R)-4-Phosphopantothenoyl)-L-cysteine + ADP + proton  (cytosol)
   Genes: Alistipes_sp_cv1_ERR1022444.RAST.CDS.3914 or Alistipes_sp_cv1_ERR1022444.RAST.CDS.1359 or Alistipes_sp_cv1_ERR1022444.RAST.CDS.3339